AGORA2 Streptococcus pneumoniae GA19690: Squalene and cholesterol synthesis
Organism: Streptococcus pneumoniae GA19690
5 reactions and 5 genes.

1. Hydroxymethylglutaryl CoA synthase (HMGCOAS), EC 2.3.3.10
   Coenzyme A + proton + Hydroxymethylglutaryl-CoA <-> Acetoacetyl-CoA + Acetyl-CoA + Water  (cytosol)
   Genes: SPAR59_RS11390

2. Mevalonate Kinase (ATP) Cytosol (MEVK1c)
   ATP + (R)-mevalonate -> (R)-5-phosphonatomevalonate(3-) + ADP + proton  (cytosol)
   Genes: SPAR59_RS04780

3. Phosphomevalonate Kinase, Cytosol (PMEVKc)
   (R)-5-phosphonatomevalonate(3-) + ATP -> (R)-5-Diphosphomevalonate + ADP  (cytosol)
   Genes: SPAR59_RS04790

4. Diphosphomevalonate Decarboxylase, Cytosol (DPMVDc)
   (R)-5-Diphosphomevalonate + ATP -> ADP + Carbon dioxide + Isopentenyl diphosphate + hydrogenphosphate  (cytosol)
   Genes: SPAR59_RS04785

5. Isopentenyl-Diphosphate D-Isomerase (IPDDI), EC 5.3.3.2
   Isopentenyl diphosphate <-> Dimethylallyl diphosphate  (cytosol)
   Genes: SPAR59_RS04795

Genes: SPAR59_RS04785, SPAR59_RS11390, SPAR59_RS04795, SPAR59_RS04780, SPAR59_RS04790